Pathway: Carbon metabolism - Dickeya fangzhongdai ND14b
KEGG pathway ced01200
Organism: Dickeya fangzhongdai ND14b (Prokaryotes > Bacteria > Enterobacteria > Dickeya)
The steps and any description are KEGG's general ones. This genome's genes are matched to them by orthology.
Class: Pathway map

Carbon metabolism is the most basic aspect of life. This map presents an overall view of central carbon metabolism, where the number of carbons is shown for each compound denoted by a circle, excluding a cofactor (CoA, CoM, THF, or THMPT) that is replaced by an asterisk. The map contains carbon utilization pathways of glycolysis (map00010), pentose phosphate pathway (map00030), and citrate cycle (map00020), and six known carbon fixation pathways (map00710 and map00720) as well as some pathways of methane metabolism (map00680). The six carbon fixation pathways are: (1) reductive pentose phosphate cycle (Calvin cycle) in plants and cyanobacteria that perform oxygenic photosynthesis, (2) reductive citrate cycle in photosynthetic green sulfur bacteria and some chemolithoautotrophs, (3) 3-hydroxypropionate bi-cycle in photosynthetic green nonsulfur bacteria, two variants of 4-hydroxybutyrate pathways in Crenarchaeota called (4) hydroxypropionate-hydroxybutyrate cycle and (5) dicarboxylate-hydroxybutyrate cycle, and (6) reductive acetyl-CoA pathway in methanogenic bacteria.

## Pentose phosphate pathway (Pentose phosphate cycle) (module M00004, complete in this genome)
(1) beta-D-Glucose 6-phosphate => D-Glucono-1,5-lactone 6-phosphate. beta-D-Glucose 6-phosphate + NADP+ <=> D-Glucono-1,5-lactone 6-phosphate + NADPH + H+ (R02736, EC 1.1.1.363, 1.1.1.49). Catalysed by glucose-6-phosphate 1-dehydrogenase: LH89_02090. Alternatively: beta-D-Glucose 6-phosphate + NAD+ <=> D-Glucono-1,5-lactone 6-phosphate + NADH + H+ (R10907, EC 1.1.1.363). Catalysed by glucose-6-phosphate 1-dehydrogenase: LH89_02090.
(2) D-Glucono-1,5-lactone 6-phosphate => 6-Phospho-D-gluconate. D-Glucono-1,5-lactone 6-phosphate + H2O <=> 6-Phospho-D-gluconate (R02035, EC 3.1.1.31). Catalysed by 6-phosphogluconolactonase: LH89_05395, LH89_05660.
(3) 6-Phospho-D-gluconate => D-Ribulose 5-phosphate. 6-Phospho-D-gluconate + NADP+ <=> D-Ribulose 5-phosphate + CO2 + NADPH + H+ (R01528, EC 1.1.1.44). Catalysed by 6-phosphogluconate dehydrogenase: LH89_05495. Alternatively: 6-Phospho-D-gluconate + NAD+ <=> D-Ribulose 5-phosphate + CO2 + NADH + H+ (R10221, EC 1.1.1.343). Catalysed by 6-phosphogluconate dehydrogenase: LH89_05495.
(4) D-Ribulose 5-phosphate <=> D-Xylulose 5-phosphate (R01529, EC 5.1.3.1). Catalysed by ribulose-phosphate 3-epimerase: LH89_14395.
(5) From the product of step 3: D-Ribulose 5-phosphate <=> D-Ribose 5-phosphate. D-Ribose 5-phosphate <=> D-Ribulose 5-phosphate (R01056, EC 5.3.1.6). Catalysed by ribose 5-phosphate isomerase A: LH89_15610; ribose 5-phosphate isomerase B: LH89_02175.
(6) D-Ribose 5-phosphate + D-Xylulose 5-phosphate <=> Sedoheptulose 7-phosphate + D-Glyceraldehyde 3-phosphate. Sedoheptulose 7-phosphate + D-Glyceraldehyde 3-phosphate <=> D-Ribose 5-phosphate + D-Xylulose 5-phosphate (R01641, EC 2.2.1.1). Catalysed by transketolase: LH89_02165, LH89_15570.
(7) Sedoheptulose 7-phosphate + D-Glyceraldehyde 3-phosphate <=> D-Erythrose 4-phosphate + D-Fructose 6-phosphate (R08575, EC 2.2.1.2). Catalysed by transaldolase: LH89_02170, LH89_08080, LH89_15700.
(8) D-Erythrose 4-phosphate + D-Xylulose 5-phosphate <=> D-Fructose 6-phosphate + D-Glyceraldehyde 3-phosphate. D-Fructose 6-phosphate + D-Glyceraldehyde 3-phosphate <=> D-Erythrose 4-phosphate + D-Xylulose 5-phosphate (R01067, EC 2.2.1.1). Catalysed by transketolase: LH89_02165, LH89_15570.
(9) D-Fructose 6-phosphate <=> alpha-D-Glucose 6-phosphate. alpha-D-Glucose 6-phosphate <=> D-Fructose 6-phosphate (R13199, EC 5.3.1.9). Catalysed by glucose-6-phosphate isomerase: pgi (LH89_14945).
(10) alpha-D-Glucose 6-phosphate <=> beta-D-Glucose 6-phosphate (R02739, EC 5.3.1.9). Catalysed by glucose-6-phosphate isomerase: pgi.

## Glycolysis (Embden-Meyerhof pathway), glucose => pyruvate (module M00001, complete in this genome)
(1) alpha-D-Glucose => alpha-D-Glucose 6-phosphate. ATP + alpha-D-Glucose <=> ADP + alpha-D-Glucose 6-phosphate (R01786, EC 2.7.1.2). Catalysed by glucokinase: glk (LH89_12080).
(2) alpha-D-Glucose 6-phosphate <=> D-Fructose 6-phosphate. Reaction R13199 (pgi), as in step 9 of module M00004.
(3) D-Fructose 6-phosphate => D-Fructose 1,6-bisphosphate. ATP + D-Fructose 6-phosphate <=> ADP + D-Fructose 1,6-bisphosphate (R00756, EC 2.7.1.11). Catalysed by 6-phosphofructokinase 1: LH89_13535.
(4) D-Fructose 1,6-bisphosphate <=> Glycerone phosphate + D-Glyceraldehyde 3-phosphate (R01068, EC 4.1.2.13). Catalysed by fructose-bisphosphate aldolase, class II: LH89_15585.
(5) Glycerone phosphate <=> D-Glyceraldehyde 3-phosphate. D-Glyceraldehyde 3-phosphate <=> Glycerone phosphate (R01015, EC 5.3.1.1). Catalysed by triosephosphate isomerase (TIM): LH89_13560.
(6) D-Glyceraldehyde 3-phosphate <=> 3-Phospho-D-glyceroyl phosphate. D-Glyceraldehyde 3-phosphate + Orthophosphate + NAD+ <=> 3-Phospho-D-glyceroyl phosphate + NADH + H+ (R01061, EC 1.2.1.12). Catalysed by glyceraldehyde 3-phosphate dehydrogenase (phosphorylating): LH89_01940.
(7) 3-Phospho-D-glyceroyl phosphate <=> 3-Phospho-D-glycerate. ATP + 3-Phospho-D-glycerate <=> ADP + 3-Phospho-D-glyceroyl phosphate (R01512, EC 2.7.2.3). Catalysed by phosphoglycerate kinase: LH89_15580.
(8) 3-Phospho-D-glycerate <=> 2-Phospho-D-glycerate. 2-Phospho-D-glycerate <=> 3-Phospho-D-glycerate (R01518, EC 5.4.2.11). Catalysed by 2,3-bisphosphoglycerate-dependent phosphoglycerate mutase: gpmA (LH89_05745); 2,3-bisphosphoglycerate-dependent phosphoglycerate mutase: LH89_15655.
(9) 2-Phospho-D-glycerate <=> Phosphoenolpyruvate. 2-Phospho-D-glycerate <=> Phosphoenolpyruvate + H2O (R00658, EC 4.2.1.11). Catalysed by enolase 1/2/3: eno (LH89_17085).
(10) Phosphoenolpyruvate => Pyruvate. ATP + Pyruvate <=> ADP + Phosphoenolpyruvate (R00200, EC 2.7.1.40). Catalysed by pyruvate kinase: LH89_02100, LH89_21500.

## Citrate cycle (TCA cycle, Krebs cycle) (module M00009, complete in this genome)
(1) Acetyl-CoA + Oxaloacetate <=> Citrate. Citrate + CoA <=> Acetyl-CoA + H2O + Oxaloacetate (R00351, EC 2.3.3.1). Catalysed by citrate synthase: gltA (LH89_05880).
(2) Citrate => Isocitrate. Citrate <=> cis-Aconitate + H2O (R01325, EC 4.2.1.3). Catalysed by aconitate hydratase: LH89_21800; aconitate hydratase 2 / 2-methylisocitrate dehydratase: LH89_16225, LH89_19110. Then: Isocitrate <=> cis-Aconitate + H2O (R01900, EC 4.2.1.3). Catalysed by aconitate hydratase: LH89_21800; aconitate hydratase 2 / 2-methylisocitrate dehydratase: LH89_16225, LH89_19110. Alternatively: Citrate <=> Isocitrate (R01324, EC 4.2.1.3). Catalysed by aconitate hydratase: LH89_21800; aconitate hydratase 2 / 2-methylisocitrate dehydratase: LH89_16225, LH89_19110.
(3) Isocitrate => 2-Oxoglutarate. Isocitrate + NADP+ <=> Oxalosuccinate + NADPH + H+ (R01899, EC 1.1.1.42). Catalysed by isocitrate dehydrogenase: LH89_00720. Then: Oxalosuccinate <=> 2-Oxoglutarate + CO2 (R00268, EC 1.1.1.42). Catalysed by isocitrate dehydrogenase: LH89_00720. Alternatively: Isocitrate + NADP+ <=> 2-Oxoglutarate + CO2 + NADPH + H+ (R00267, EC 1.1.1.42). Catalysed by isocitrate dehydrogenase: LH89_00720.
(4) 2-Oxoglutarate + Enzyme N6-(lipoyl)lysine => [Dihydrolipoyllysine-residue succinyltransferase] S-succinyldihydrolipoyllysine. 2-Oxoglutarate + Thiamin diphosphate <=> 3-Carboxy-1-hydroxypropyl-ThPP + CO2 (R00621, EC 1.2.4.2). Catalysed by 2-oxoglutarate dehydrogenase E1 component: LH89_05855. Then: 3-Carboxy-1-hydroxypropyl-ThPP + Enzyme N6-(lipoyl)lysine <=> [Dihydrolipoyllysine-residue succinyltransferase] S-succinyldihydrolipoyllysine + Thiamin diphosphate (R03316, EC 1.2.4.2). Catalysed by 2-oxoglutarate dehydrogenase E1 component: LH89_05855. Alternatively: 2-Oxoglutarate + Enzyme N6-(lipoyl)lysine <=> [Dihydrolipoyllysine-residue succinyltransferase] S-succinyldihydrolipoyllysine + CO2 (R01700, EC 1.2.4.2). Catalysed by 2-oxoglutarate dehydrogenase E1 component: LH89_05855.
(5) [Dihydrolipoyllysine-residue succinyltransferase] S-succinyldihydrolipoyllysine => Succinyl-CoA + Enzyme N6-(dihydrolipoyl)lysine. Succinyl-CoA + Enzyme N6-(dihydrolipoyl)lysine <=> CoA + [Dihydrolipoyllysine-residue succinyltransferase] S-succinyldihydrolipoyllysine (R02570, EC 2.3.1.61). Catalysed by 2-oxoglutarate dehydrogenase E2 component (dihydrolipoamide succinyltransferase): LH89_05850.
(6) Enzyme N6-(dihydrolipoyl)lysine => Enzyme N6-(lipoyl)lysine. Enzyme N6-(dihydrolipoyl)lysine + NAD+ <=> Enzyme N6-(lipoyl)lysine + NADH + H+ (R07618, EC 1.8.1.4). Catalysed by dihydrolipoyl dehydrogenase: LH89_16195.
(7) Succinyl-CoA <=> Succinate. ATP + Succinate + CoA <=> ADP + Orthophosphate + Succinyl-CoA (R00405, EC 6.2.1.5). Catalysed by succinyl-CoA synthetase alpha subunit: LH89_05840; succinyl-CoA synthetase beta subunit: sucC (LH89_05845).
(8) Succinate <=> Fumarate. Quinone + Succinate <=> Hydroquinone + Fumarate (R02164, EC 1.3.5.1). Catalysed by succinate dehydrogenase flavoprotein subunit: sdhA (LH89_05865); succinate dehydrogenase iron-sulfur subunit: sdhB (LH89_05860); succinate dehydrogenase cytochrome b subunit: LH89_05875; succinate dehydrogenase membrane anchor subunit: sdhD (LH89_05870); succinate dehydrogenase flavoprotein subunit: LH89_14995; succinate dehydrogenase iron-sulfur subunit: LH89_14990; succinate dehydrogenase subunit C: LH89_14985; succinate dehydrogenase subunit D: LH89_14980.
(9) Fumarate <=> (S)-Malate. (S)-Malate <=> Fumarate + H2O (R01082, EC 4.2.1.2). Catalysed by fumarate hydratase, class I: LH89_07915; fumarate hydratase, class II: fumC (LH89_01560).
(10) (S)-Malate => Oxaloacetate. (S)-Malate + NAD+ <=> Oxaloacetate + NADH + H+ (R00342, EC 1.1.1.37). Catalysed by malate dehydrogenase: LH89_09235. Alternatively: (S)-Malate + Quinone <=> Oxaloacetate + Hydroquinone (R00361, EC 1.1.5.4). Catalysed by malate dehydrogenase (quinone): LH89_19490.

## Glyoxylate cycle (module M00012, complete in this genome)
(1) Acetyl-CoA + Oxaloacetate <=> Citrate. Reaction R00351 (gltA), as in step 1 of module M00009.
(2) Citrate => cis-Aconitate. Reaction R01325 (LH89_21800, LH89_16225, LH89_19110), as in step 2 of module M00009.
(3) cis-Aconitate => Isocitrate. Reaction R01900 (LH89_21800, LH89_16225, LH89_19110), as in step 2 of module M00009.
(4) Isocitrate => Glyoxylate. Isocitrate <=> Succinate + Glyoxylate (R00479, EC 4.1.3.1). Catalysed by isocitrate/methylisocitrate lyase: LH89_14890.
(5) Acetyl-CoA + Glyoxylate <=> (S)-Malate. (S)-Malate + CoA <=> Acetyl-CoA + H2O + Glyoxylate (R00472, EC 2.3.3.9). Catalysed by malate synthase: LH89_14885.
(6) (S)-Malate <=> Oxaloacetate. Reaction R00342 (LH89_09235), as in step 10 of module M00009.

## Glycine cleavage system (module M00621, complete in this genome)
(1) Glycine + Lipoylprotein <=> [Protein]-S8-aminomethyldihydrolipoyllysine + CO2 (R03425, EC 1.4.4.2). Catalysed by glycine cleavage system P protein (glycine dehydrogenase): LH89_08950.
(2) [Protein]-S8-aminomethyldihydrolipoyllysine + Tetrahydrofolate <=> Dihydrolipoylprotein + 5,10-Methylenetetrahydrofolate + Ammonia (R04125, EC 2.1.2.10). Catalysed by glycine cleavage system T protein (aminomethyltransferase): gcvT (LH89_08960).
(3) Dihydrolipoylprotein => Lipoylprotein. Dihydrolipoylprotein + NAD+ <=> Lipoylprotein + NADH + H+ (R03815, EC 1.8.1.4). Catalysed by dihydrolipoyl dehydrogenase: LH89_16195.
(4) From the substrate of step 2: Glycine + Tetrahydrofolate => Ammonia + 5,10-Methylenetetrahydrofolate. Glycine + Tetrahydrofolate + NAD+ <=> 5,10-Methylenetetrahydrofolate + Ammonia + CO2 + NADH + H+ (R01221, EC 1.4.1.27). Catalysed by glycine cleavage system P protein (glycine dehydrogenase): LH89_08950; dihydrolipoyl dehydrogenase: LH89_16195; glycine cleavage system T protein (aminomethyltransferase): gcvT; glycine cleavage system H protein: LH89_08955.

## Serine biosynthesis, glycerate-3P => serine (module M00020, complete in this genome)
(1) 3-Phospho-D-glycerate => 3-Phosphonooxypyruvate. 3-Phospho-D-glycerate + NAD+ <=> 3-Phosphonooxypyruvate + NADH + H+ (R01513, EC 1.1.1.95). Catalysed by D-3-phosphoglycerate dehydrogenase / 2-oxoglutarate reductase: LH89_07380, LH89_15615.
(2) 3-Phosphonooxypyruvate => O-Phospho-L-serine. O-Phospho-L-serine + 2-Oxoglutarate <=> 3-Phosphonooxypyruvate + L-Glutamate (R04173, EC 2.6.1.52). Catalysed by phosphoserine aminotransferase: LH89_02735, LH89_12160.
(3) O-Phospho-L-serine => L-Serine. O-Phospho-L-serine + H2O <=> L-Serine + Orthophosphate (R00582, EC 3.1.3.3). Catalysed by phosphoserine phosphatase: serB (LH89_09840).

## Pyruvate oxidation, pyruvate => acetyl-CoA (module M00307, complete in this genome)
(1) Pyruvate + Thiamin diphosphate => 2-(alpha-Hydroxyethyl)thiamine diphosphate. Pyruvate + Thiamin diphosphate <=> 2-(alpha-Hydroxyethyl)thiamine diphosphate + CO2 (R00014, EC 1.2.4.1). Catalysed by pyruvate dehydrogenase E1 component: aceE (LH89_16185).
(2) 2-(alpha-Hydroxyethyl)thiamine diphosphate + Enzyme N6-(lipoyl)lysine <=> [Dihydrolipoyllysine-residue acetyltransferase] S-acetyldihydrolipoyllysine + Thiamin diphosphate (R03270, EC 1.2.4.1). Catalysed by pyruvate dehydrogenase E1 component: aceE.
(3) [Dihydrolipoyllysine-residue acetyltransferase] S-acetyldihydrolipoyllysine => Acetyl-CoA + Enzyme N6-(dihydrolipoyl)lysine. Acetyl-CoA + Enzyme N6-(dihydrolipoyl)lysine <=> CoA + [Dihydrolipoyllysine-residue acetyltransferase] S-acetyldihydrolipoyllysine (R02569, EC 2.3.1.12). Catalysed by pyruvate dehydrogenase E2 component (dihydrolipoyllysine-residue acetyltransferase): aceF (LH89_16190).
- Alternative to steps 1-3: Pyruvate => Acetyl-CoA. Pyruvate + CoA + NAD+ <=> Acetyl-CoA + CO2 + NADH + H+ (R00209, EC 1.2.1.104). Catalysed by pyruvate dehydrogenase E1 component: aceE; dihydrolipoyl dehydrogenase: LH89_16195; pyruvate dehydrogenase E2 component (dihydrolipoyllysine-residue acetyltransferase): aceF. Alternatively: 2 Reduced ferredoxin + Acetyl-CoA + CO2 + 2 H+ <=> 2 Oxidized ferredoxin + Pyruvate + CoA (R01196, EC 1.2.7.1). Catalysed by pyruvate-ferredoxin/flavodoxin oxidoreductase: LH89_03620, LH89_08605, LH89_15140. Alternatively: Pyruvate + CoA + Oxidized flavodoxin <=> Acetyl-CoA + CO2 + Reduced flavodoxin (R10866, EC 1.2.8.1). Catalysed by pyruvate-ferredoxin/flavodoxin oxidoreductase: LH89_03620, LH89_08605, LH89_15140.
(4) Enzyme N6-(dihydrolipoyl)lysine => Enzyme N6-(lipoyl)lysine. Reaction R07618 (LH89_16195), as in step 6 of module M00009.

## Cysteine biosynthesis, serine => cysteine (module M00021, complete in this genome)
(1) L-Serine => O-Acetyl-L-serine. L-Serine + Acetyl-CoA <=> O-Acetyl-L-serine + CoA (R00586, EC 2.3.1.30). Catalysed by serine O-acetyltransferase: cysE (LH89_11365).
(2) O-Acetyl-L-serine + Hydrogen sulfide => L-Cysteine. O-Acetyl-L-serine + Hydrogen sulfide <=> L-Cysteine + Acetate (R00897, EC 2.5.1.47). Catalysed by cysteine synthase: LH89_06655, LH89_07965, LH89_12455.

## Phosphate acetyltransferase-acetate kinase pathway, acetyl-CoA => acetate (module M00579, complete in this genome)
(1) Acetyl-CoA <=> Acetyl phosphate. Acetyl-CoA + Orthophosphate <=> CoA + Acetyl phosphate (R00230, EC 2.3.1.8). Catalysed by phosphate acetyltransferase: LH89_19725.
(2) Acetyl phosphate <=> Acetate. ATP + Acetate <=> ADP + Acetyl phosphate (R00315, EC 2.7.2.1). Catalysed by acetate kinase: LH89_19730.

## Reductive pentose phosphate cycle (Calvin cycle) (module M00165, partly present)
(1) CO2 + D-Ribulose 1,5-bisphosphate => 3-Phospho-D-glycerate. Reaction R00024. No gene is listed for this step.
(2) 3-Phospho-D-glycerate <=> 3-Phospho-D-glyceroyl phosphate. Reaction R01512 (LH89_15580), as in step 7 of module M00001.
(3) 3-Phospho-D-glyceroyl phosphate <=> D-Glyceraldehyde 3-phosphate. Reaction R01061 (LH89_01940), as in step 6 of module M00001.
(4) D-Glyceraldehyde 3-phosphate <=> Glycerone phosphate. Reaction R01015 (LH89_13560), as in step 5 of module M00001.
(5) D-Glyceraldehyde 3-phosphate + Glycerone phosphate <=> D-Fructose 1,6-bisphosphate. Reaction R01068 (LH89_15585), as in step 4 of module M00001.
(6) D-Fructose 1,6-bisphosphate => D-Fructose 6-phosphate. D-Fructose 1,6-bisphosphate + H2O <=> D-Fructose 6-phosphate + Orthophosphate (R00762, EC 3.1.3.11). Catalysed by fructose-1,6-bisphosphatase II: LH89_13580; fructose-1,6-bisphosphatase I: LH89_15510.
(7) D-Fructose 6-phosphate + D-Glyceraldehyde 3-phosphate <=> D-Erythrose 4-phosphate + D-Xylulose 5-phosphate. Reaction R01067 (LH89_02165, LH89_15570), as in step 8 of module M00004.
(8) D-Erythrose 4-phosphate + Glycerone phosphate => Sedoheptulose 1,7-bisphosphate. Sedoheptulose 1,7-bisphosphate <=> Glycerone phosphate + D-Erythrose 4-phosphate (R01829, EC 4.1.2.13). Catalysed by fructose-bisphosphate aldolase, class II: LH89_15585.
(9) From the product of step 7: D-Erythrose 4-phosphate + D-Fructose 6-phosphate <=> Sedoheptulose 7-phosphate + D-Glyceraldehyde 3-phosphate. Reaction R08575 (LH89_02170, LH89_08080, LH89_15700), as in step 7 of module M00004.
(10) From the product of step 8: Sedoheptulose 1,7-bisphosphate => Sedoheptulose 7-phosphate. Reaction R01845. No gene is listed for this step.
(11) Sedoheptulose 7-phosphate + D-Glyceraldehyde 3-phosphate <=> D-Ribose 5-phosphate + D-Xylulose 5-phosphate. Reaction R01641 (LH89_02165, LH89_15570), as in step 6 of module M00004.
(12) D-Ribose 5-phosphate <=> D-Ribulose 5-phosphate. Reaction R01056 (LH89_15610, LH89_02175), as in step 5 of module M00004.
(13) From the product of step 11: D-Xylulose 5-phosphate <=> D-Ribulose 5-phosphate. Reaction R01529 (LH89_14395), as in step 4 of module M00004.
(14) D-Ribulose 5-phosphate => D-Ribulose 1,5-bisphosphate. ATP + D-Ribulose 5-phosphate <=> ADP + D-Ribulose 1,5-bisphosphate (R01523, EC 2.7.1.19). Catalysed by phosphoribulokinase: LH89_14500.

## Reductive citrate cycle (Arnon-Buchanan cycle) (module M00173, partly present)
(1) Acetyl-CoA <=> Pyruvate. Reaction R01196 (LH89_03620, LH89_08605, LH89_15140), as in the alternative to steps 1-3 of module M00307. Alternatively: Reaction R10866 (LH89_03620, LH89_08605, LH89_15140), as in the alternative to steps 1-3 of module M00307.
(2) Pyruvate => Phosphoenolpyruvate. ATP + Pyruvate + H2O <=> AMP + Phosphoenolpyruvate + Orthophosphate (R00199, EC 2.7.9.2). Catalysed by pyruvate, water dikinase: LH89_21435.
(3) Phosphoenolpyruvate => Oxaloacetate. Orthophosphate + Oxaloacetate <=> H2O + Phosphoenolpyruvate + CO2 (R00345, EC 4.1.1.31). Catalysed by phosphoenolpyruvate carboxylase: LH89_11310.
(4) Oxaloacetate <=> (S)-Malate. Reaction R00342 (LH89_09235), as in step 10 of module M00009.
(5) (S)-Malate <=> Fumarate. Reaction R01082 (LH89_07915, fumC), as in step 9 of module M00009.
(6) Fumarate <=> Succinate. Reaction R02164 (sdhA, sdhB, LH89_05875, sdhD, LH89_14995, LH89_14990, LH89_14985, LH89_14980), as in step 8 of module M00009.
(7) Succinate <=> Succinyl-CoA. Reaction R00405 (LH89_05840, sucC), as in step 7 of module M00009.
(8) Succinyl-CoA <=> 2-Oxoglutarate. Reaction R01197. No gene is listed for this step.
(9) 2-Oxoglutarate <=> Isocitrate. Reaction R00267 (LH89_00720), as in step 3 of module M00009.
(10) Isocitrate => cis-Aconitate. Reaction R01900 (LH89_21800, LH89_16225, LH89_19110), as in step 2 of module M00009.
(11) cis-Aconitate => Citrate. Reaction R01325 (LH89_21800, LH89_16225, LH89_19110), as in step 2 of module M00009.
(12) Citrate => (3S)-Citryl-CoA. Reaction R01322. No gene is listed for this step.
(13) (3S)-Citryl-CoA => Oxaloacetate + Acetyl-CoA. Reaction R00354. No gene is listed for this step.

## Semi-phosphorylative Entner-Doudoroff pathway, gluconate => glycerate-3P (module M00308, partly present)
(1) D-Gluconic acid => 2-Dehydro-3-deoxy-D-gluconate. Reaction R01538. No gene is listed for this step.
(2) 2-Dehydro-3-deoxy-D-gluconate => 2-Dehydro-3-deoxy-6-phospho-D-gluconate. ATP + 2-Dehydro-3-deoxy-D-gluconate <=> ADP + 2-Dehydro-3-deoxy-6-phospho-D-gluconate (R01541, EC 2.7.1.45). Catalysed by 2-dehydro-3-deoxygluconokinase: LH89_13225.
(3) 2-Dehydro-3-deoxy-6-phospho-D-gluconate <=> D-Glyceraldehyde 3-phosphate + Pyruvate (R05605, EC 4.1.2.14). Catalysed by 2-dehydro-3-deoxyphosphogluconate aldolase / (4S)-4-hydroxy-2-oxoglutarate aldolase: LH89_02085.
(4) D-Glyceraldehyde 3-phosphate <=> 3-Phospho-D-glyceroyl phosphate. Reaction R01061 (LH89_01940), as in step 6 of module M00001.
(5) 3-Phospho-D-glyceroyl phosphate <=> 3-Phospho-D-glycerate. Reaction R01512 (LH89_15580), as in step 7 of module M00001.

## Further reactions
- Acetyl-CoA => Malonyl-CoA. ATP + Acetyl-CoA + HCO3- <=> ADP + Orthophosphate + Malonyl-CoA (R00742, EC 6.4.1.2). Catalysed by acetyl-CoA carboxylase, biotin carboxylase subunit: LH89_03490, LH89_10820; acetyl-CoA carboxylase carboxyl transferase subunit alpha: LH89_07200; acetyl-CoA carboxylase carboxyl transferase subunit beta: LH89_19655; acetyl-CoA carboxylase biotin carboxyl carrier protein: LH89_03495, LH89_10815.
- 3-Hydroxypropionyl-CoA => Propenoyl-CoA. 3-Hydroxypropionyl-CoA <=> Propenoyl-CoA + H2O (R03045, EC 4.2.1.17). Catalysed by 3-hydroxyacyl-CoA dehydrogenase / enoyl-CoA hydratase / 3-hydroxybutyryl-CoA epimerase: fadJ (LH89_19510); 3-hydroxyacyl-CoA dehydrogenase / enoyl-CoA hydratase / 3-hydroxybutyryl-CoA epimerase / enoyl-CoA isomerase: fadB (LH89_11200).
- Crotonoyl-CoA <=> (S)-3-Hydroxybutanoyl-CoA. (S)-3-Hydroxybutanoyl-CoA <=> Crotonoyl-CoA + H2O (R03026, EC 4.2.1.17). Catalysed by 3-hydroxyacyl-CoA dehydrogenase / enoyl-CoA hydratase / 3-hydroxybutyryl-CoA epimerase: fadJ; 3-hydroxyacyl-CoA dehydrogenase / enoyl-CoA hydratase / 3-hydroxybutyryl-CoA epimerase / enoyl-CoA isomerase: fadB.
- (S)-3-Hydroxybutanoyl-CoA <=> Acetoacetyl-CoA. (S)-3-Hydroxybutanoyl-CoA + NAD+ <=> Acetoacetyl-CoA + NADH + H+ (R01975, EC 1.1.1.35). Catalysed by 3-hydroxyacyl-CoA dehydrogenase / enoyl-CoA hydratase / 3-hydroxybutyryl-CoA epimerase: fadJ; 3-hydroxyacyl-CoA dehydrogenase / enoyl-CoA hydratase / 3-hydroxybutyryl-CoA epimerase / enoyl-CoA isomerase: fadB.
- Hydrogen peroxide => Oxygen. 2 Hydrogen peroxide <=> Oxygen + 2 H2O (R00009, EC 1.11.1.6). Catalysed by catalase: LH89_17785.
- Glycine => L-Serine. 5,10-Methylenetetrahydrofolate + Glycine + H2O <=> Tetrahydrofolate + L-Serine (R00945, EC 2.1.2.1). Catalysed by glycine hydroxymethyltransferase: LH89_18480.
- (S)-Malate <=> Pyruvate. (S)-Malate + NAD+ <=> Pyruvate + CO2 + NADH + H+ (R00214, EC 1.1.1.38). Catalysed by malate dehydrogenase (oxaloacetate-decarboxylating): LH89_03900.
- Acetate => Acetyl-CoA. ATP + Acetate + CoA <=> AMP + Diphosphate + Acetyl-CoA (R00235, EC 6.2.1.1). Catalysed by acetyl-CoA synthetase: LH89_08725.
- CO2 => Formate. CO2 + Hydrogen <=> Formate (R12754, EC 1.17.98.5). Catalysed by formate dehydrogenase (hydrogenase) / hydrogen-dependent carbon dioxide reductase: LH89_04685.
- 10-Formyltetrahydrofolate => 5,10-Methenyltetrahydrofolate. 5,10-Methenyltetrahydrofolate + H2O <=> 10-Formyltetrahydrofolate + H+ (R01655, EC 3.5.4.9). Catalysed by methylenetetrahydrofolate dehydrogenase (NADP+) / methenyltetrahydrofolate cyclohydrolase: LH89_19040.
- 5,10-Methenyltetrahydrofolate => 5,10-Methylenetetrahydrofolate. 5,10-Methylenetetrahydrofolate + NADP+ <=> 5,10-Methenyltetrahydrofolate + NADPH (R01220, EC 1.5.1.5). Catalysed by methylenetetrahydrofolate dehydrogenase (NADP+) / methenyltetrahydrofolate cyclohydrolase: LH89_19040.
- 5,10-Methylenetetrahydrofolate => 5-Methyltetrahydrofolate. 5-Methyltetrahydrofolate + NAD+ <=> 5,10-Methylenetetrahydrofolate + NADH + H+ (R07168, EC 1.5.1.54). Catalysed by methylenetetrahydrofolate reductase (NADH): metF (LH89_13655).
- 3-Oxopropanoate => Acetyl-CoA. 3-Oxopropanoate + CoA + NAD+ <=> Acetyl-CoA + CO2 + NADH + H+ (R00705, EC 1.2.1.18, 1.2.1.27). Catalysed by malonate-semialdehyde dehydrogenase (acetylating) / methylmalonate-semialdehyde dehydrogenase: LH89_08505.
- 3-Oxopropanoate => Acetyl-CoA. 3-Oxopropanoate + CoA + NADP+ <=> Acetyl-CoA + CO2 + NADPH + H+ (R00706, EC 1.2.1.18). Catalysed by malonate-semialdehyde dehydrogenase (acetylating) / methylmalonate-semialdehyde dehydrogenase: LH89_08505.
- Oxaloacetate => Phosphoenolpyruvate. ATP + Oxaloacetate <=> ADP + Phosphoenolpyruvate + CO2 (R00341, EC 4.1.1.49). Catalysed by phosphoenolpyruvate carboxykinase (ATP): LH89_14315.
- (S)-Malate <=> Pyruvate + CO2. (S)-Malate + NADP+ <=> Pyruvate + CO2 + NADPH + H+ (R00216, EC 1.1.1.40). Catalysed by malate dehydrogenase (oxaloacetate-decarboxylating)(NADP+): LH89_08075.
- D-Ribose 5-phosphate <=> 5-Phospho-alpha-D-ribose 1-diphosphate. ATP + D-Ribose 5-phosphate <=> AMP + 5-Phospho-alpha-D-ribose 1-diphosphate (R01049, EC 2.7.6.1). Catalysed by ribose-phosphate pyrophosphokinase: LH89_01165.
- (Z)-But-2-ene-1,2,3-tricarboxylate <=> (2S,3R)-3-Hydroxybutane-1,2,3-tricarboxylate. (2S,3R)-3-Hydroxybutane-1,2,3-tricarboxylate <=> (Z)-But-2-ene-1,2,3-tricarboxylate + H2O (R04425, EC 4.2.1.99). Catalysed by aconitate hydratase 2 / 2-methylisocitrate dehydratase: LH89_16225, LH89_19110; aconitate hydratase A / 2-methylisocitrate dehydratase: LH89_21800.
- Crotonoyl-CoA => Butanoyl-CoA. Butanoyl-CoA + NAD+ <=> Crotonoyl-CoA + NADH + H+ (R01171, EC 1.3.1.44). Catalysed by enoyl-[acyl-carrier protein] reductase / trans-2-enoyl-CoA reductase (NAD+): LH89_18705.
- 2-Oxoglutarate => Succinyl-CoA. 2-Oxoglutarate + CoA + NAD+ <=> Succinyl-CoA + CO2 + NADH + H+ (R08549, EC 1.2.1.105). Catalysed by 2-oxoglutarate dehydrogenase E1 component: LH89_05855; dihydrolipoyl dehydrogenase: LH89_16195; 2-oxoglutarate dehydrogenase E2 component (dihydrolipoamide succinyltransferase): LH89_05850.
- alpha-D-Glucose 6-phosphate <=> beta-D-Fructose 6-phosphate (R02740, EC 5.3.1.9). Catalysed by glucose-6-phosphate isomerase: pgi.
- L-Serine => Ammonia + Pyruvate. L-Serine <=> Pyruvate + Ammonia (R00220, EC 4.3.1.17, 4.3.1.19). Catalysed by L-serine dehydratase: LH89_00920, LH89_18995; threonine dehydratase: LH89_13775.
- Formate => CO2. Formate + NAD+ <=> H+ + CO2 + NADH (R00519, EC 1.17.1.9). Catalysed by formate dehydrogenase iron-sulfur subunit: LH89_19935; formate dehydrogenase subunit gamma: LH89_19940.
- D-Gluconic acid => 6-Phospho-D-gluconate. ATP + D-Gluconic acid <=> ADP + 6-Phospho-D-gluconate (R01737, EC 2.7.1.12). Catalysed by gluconokinase: idnK (LH89_14160).
- Formaldehyde => Formate. S-Formylglutathione + H2O <=> Formate + Glutathione (R00527, EC 3.1.2.12). Catalysed by S-formylglutathione hydrolase: LH89_03085.
- Formaldehyde => Formate. S-(Hydroxymethyl)glutathione + NAD+ <=> S-Formylglutathione + NADH + H+ (R06983, EC 1.1.1.284). Catalysed by S-(hydroxymethyl)glutathione dehydrogenase / alcohol dehydrogenase: LH89_03080.

## Modules complete in this genome
- Serine biosynthesis, glycerate-3P => serine (M00020)
- Cysteine biosynthesis, serine => cysteine (M00021)
- Citrate cycle, first carbon oxidation, oxaloacetate => 2-oxoglutarate (M00010)
- Citrate cycle, second carbon oxidation, 2-oxoglutarate => oxaloacetate (M00011)
- Glyoxylate cycle (M00012)
- Glycolysis, core module involving three-carbon compounds (M00002)
- Pentose phosphate pathway (Pentose phosphate cycle) (M00004)
- PRPP biosynthesis, ribose-5P => PRPP (M00005)
- Pentose phosphate pathway, oxidative phase, glucose-6P => ribulose-5P (M00006)
- Glycolysis (Embden-Meyerhof pathway), glucose => pyruvate (M00001)
- Pentose phosphate pathway, non-oxidative phase, fructose-6P => ribose-5P (M00007)
- Citrate cycle (TCA cycle, Krebs cycle) (M00009)
- Glycine cleavage system (M00621)
- Phosphate acetyltransferase-acetate kinase pathway, acetyl-CoA => acetate (M00579)
- CAM (Crassulacean acid metabolism), dark (M00168)
- Pyruvate oxidation, pyruvate => acetyl-CoA (M00307)
